De Novo Triacylglycerol Biosynthesis TG(21:0/i-13:0/i-18:0) (SMP0109699, PW110742)

Organism: Bos taurus
Category: Metabolic

Summary:
A triglyceride (TG, triacylglycerol, TAG, or triacylglyceride) is an ester derived from glycerol and three fatty acids. Triglycerides are the main constituents of body fat in humans and other animals, as well as vegetable fat. They are also present in the blood to enable the bidirectional transference of adipose fat and blood glucose from the liver, and are a major component of human skin oils (Wikipedia). De novo biosynthesis of triglycerides is also known as the phosphatidic acid pathway, and it is mainly associated with the liver and adipose tissue. All membrane-localized enzymes are coloured dark green in the image. First, dihydroxyacetone phosphate (or glycerone phosphate) from glycolysis is used by the cytosolic enzyme glycerol-3-phosphate dehydrogenase [NAD(+)] to synthesize sn-glycerol 3-phosphate. Second, the mitochondrial outer membrane enzyme glycerol-3-phosphate acyltransferase esterifies an acyl-group to the sn-1 position of sn-glycerol 3-phosphate to form 1-acyl-sn-glycerol 3-phosphate (lysophosphatidic acid or LPA). The next three steps are localized to the endoplasmic reticulum membrane. The enzyme 1-acyl-sn-glycerol-3-phosphate acyltransferase converts LPA into phosphatidic acid (1,2-diacyl-sn-glycerol 3-phosphate) by esterifying an acyl-group to the sn-2 position of the glycerol backbone. Next, magnesium-dependent phosphatidate phosphatase catalyzes the conversion of phosphatidic acid into diacylglycerol. Last, the enzyme diacylglycerol O-acyltransferase synthesizes triacylglycerol from diacylglycerol and a fatty acyl-CoA.

Reactions:
1. NADH + Dihydroxyacetone phosphate + Hydrogen Ion => NAD + Glycerol 3-phosphate; enzyme: Glycerol-3-phosphate dehydrogenase [NAD(+)], cytoplasmic (GPD1)
2. Heneicosanoyl-CoA + Glycerol 3-phosphate => Coenzyme A + LPA(21:0/0:0); enzyme: Dihydroxyacetone phosphate acyltransferase (GNPAT)
3. Transport: LPA(21:0/0:0) [Mitochondrial Outer Membrane] => LPA(21:0/0:0) [Endoplasmic Reticulum Membrane]
4. LPA(21:0/0:0) + Isotridecanoyl-CoA => Coenzyme A + PA(21:0/i-13:0); enzyme: 1-acyl-sn-glycerol-3-phosphate acyltransferase alpha (AGPAT1)
5. PA(21:0/i-13:0) + Water => Phosphate + DG(21:0/i-13:0/0:0); enzyme: Lipin 1 (LPIN1)
6. Isooctadecanoyl-CoA + DG(21:0/i-13:0/0:0) => Coenzyme A + TG(21:0/i-13:0/i-18:0); enzyme: Diacylglycerol O-acyltransferase 1 (DGAT1)

Linked pathways:
Glycolysis via Dihydroxyacetone phosphate

Proteins:
Glycerol-3-phosphate dehydrogenase [NAD(+)], cytoplasmic (GPD1, Q5EA88); Dihydroxyacetone phosphate acyltransferase (GNPAT, A4IF87); Lipin 1 (LPIN1, E1BPE8); Diacylglycerol O-acyltransferase 1 (DGAT1, Q8MK44); 1-acyl-sn-glycerol-3-phosphate acyltransferase alpha (AGPAT1, Q95JH2)

Metabolites:
Coenzyme A; DG(21:0/i-13:0/0:0); Dihydroxyacetone phosphate; Glycerol 3-phosphate; Heneicosanoyl-CoA; Hydrogen Ion; Isooctadecanoyl-CoA; Isotridecanoyl-CoA; LPA(21:0/0:0); NAD; NADH; PA(21:0/i-13:0); Phosphate; TG(21:0/i-13:0/i-18:0); Water